Pyrimidine synthesis in Acinetobacter baumannii WC A 694
Subsystem of AGORA2 Acinetobacter baumannii WC A 694, a genome-scale metabolic model of Acinetobacter baumannii WC A 694, version 2.01. It holds 9 reactions and 17 genes.

1. Carbamoyl-Phosphate Synthase (Glutamine-Hydrolysing) (CBPS), EC 6.3.5.5
   2 ATP + L-glutamine + H2O + Bicarbonate => 2 ADP + Carbamoyl phosphate + L-glutamate + 2 H+ + phosphate  (cytosol)
   Genes: 903925.3.2692_4.peg or 903925.3.2693_1.peg

2. aspartate carbamoyltransferase (ASPCT), EC 2.1.3.2
   L-aspartate + Carbamoyl phosphate => N-Carbamoyl-L-aspartate + H+ + phosphate  (cytosol)
   Genes: 903925.3.2229_5.peg

3. Dihydroorotase (DHORTS), EC 3.5.2.3
   (S)-dihydroorotate + H2O <=> N-Carbamoyl-L-aspartate + H+  (cytosol)
   Genes: 903925.3.2230_6.peg or 903925.3.2976_6.peg

4. CTP Synthase (Glutamine) (CTPS2), EC 6.3.4.2
   ATP + L-glutamine + H2O + UTP => ADP + CTP + L-glutamate + 2 H+ + phosphate  (cytosol)
   Genes: 903925.3.1580_19.peg

5. dihydoorotic acid dehydrogenase (quinone8) (DHORD2), EC 1.3.5.2
   (S)-dihydroorotate + Ubiquinone-8 => Orotate + Ubiquinol-8  (cytosol)
   Genes: 903925.3.1928_7.peg

6. Orotidine-5-phosphate pyrophosphate phosphoribosyltransferase (OROTPT), EC 2.4.2.10
   Orotate + 5-Phospho-alpha-D-ribose 1-diphosphate => Orotidine 5-phosphate + Diphosphate  (cytosol)
   Genes: 903925.3.1474_13.peg

7. Orotidine-5-Phosphate Decarboxylase (OMPDC), EC 4.1.1.23
   H+ + Orotidine 5-phosphate => CO2 + UMP  (cytosol)
   Genes: 903925.3.393_14.peg

8. dihydroorotic acid (menaquinone-8) (DHORD5), EC 1.3.5.2
   (S)-dihydroorotate + Menaquinone 8 => Menaquinol 8 + Orotate  (cytosol)
   Genes: 903925.3.1928_7.peg

9. yUMP synthetase (YUMPS), EC 4.2.1.70
   alpha-D-Ribose 5-phosphate + uracil <=> H2O + Pseudouridine 5-phosphate  (cytosol)
   Genes: (ACINWCA694_RS11230 and (ACINWCA694_RS20105 or ACINWCA694_RS21720)) or (unknown gene and (ACINWCA694_RS21645 or ACINWCA694_RS19315) and ACINWCA694_RS09525 and unknown gene and ACINWCA694_RS09670 and ACINWCA694_RS22985)